Glycine, serine, alanine, and threonine metabolism in Papillibacter cinnamivorans DSM 12816
Subsystem of EMBL GEMs Papillibacter cinnamivorans DSM 12816, a genome-scale metabolic model of Papillibacter cinnamivorans DSM 12816. It holds 3 reactions and 3 genes.
The model file names no subsystems; reactions are grouped by the subsystem or pathway that their identifiers have in BiGG, VMH, KEGG or MetaCyc, so a group may be only a fragment of its pathway.

1. HSDx, EC 1.1.1.3
   L-Homoserine + NAD+ <=> L-Aspartate 4-semialdehyde + H+ + NADH  (cytosol)
   Genes: WP_084233453.1

2. L-allo-Threonine Aldolase (THRA2i), EC 4.1.2.5
   L-Allo-threonine => Acetaldehyde + Glycine  (cytosol)
   Genes: WP_084233131.1

3. Threonine aldolase (THRAi), EC 4.1.2.5
   L-Threonine => Acetaldehyde + Glycine  (cytosol)
   Genes: WP_084233131.1 or WP_084233711.1

Genes: WP_084233453.1, WP_084233131.1, WP_084233711.1